Mismatch repair - Methanococcus maripaludis KA1
KEGG pathway mmak03430
Organism: Methanococcus maripaludis KA1 (Prokaryotes > Archaea > Methanobacteriota > Methanococcus)
Derived from the reference map by orthology, which does not show that the pathway is active here.
Class: Genetic Information Processing > Replication and repair

DNA mismatch repair (MMR) is a highly conserved biological pathway that plays a key role in maintaining genomic stability. MMR corrects DNA mismatches generated during DNA replication, thereby preventing mutations from becoming permanent in dividing cells. MMR also suppresses homologous recombination and was recently shown to play a role in DNA damage signaling. Defects in MMR are associated with genome-wide instability, predisposition to certain types of cancer including HNPCC, resistance to certain chemotherapeutic agents, and abnormalities in meiosis and sterility in mammalian systems. The Escherichia coli MMR pathway has been extensively studied and is well characterized. In E. coli, the mismatch-activated MutS-MutL-ATP complex licenses MutH to incise the nearest unmethylated GATC sequence. UvrD and an exonuclease generate a gap. This gap is filled by pol III and DNA ligase. The GATC sites are then methylated by Dam. Several human MMR proteins have been identified based on their homology to E. coli MMR proteins. These include human homologs of MutS and MutL. Although E. coli MutS and MutL proteins are homodimers, human MutS and MutL homologs are heterodimers. The role of hemimethylated dGATC sites as a signal for strand discrimination is not conserved from E. coli to human. Human MMR is presumed to be nick-directed in vivo, and is thought to discriminate daughter and template strands using a strand-specific nick.

## Genes
* MMKA1_08310: putative ATP-dependent DNA helicase [K03657; EC 5.6.2.4]
* xseA (MMKA1_07850): exodeoxyribonuclease 7 large subunit [K03601; EC 3.1.11.6]
* xseB (MMKA1_07840): exodeoxyribonuclease 7 small subunit [K03602; EC 3.1.11.6]
* recJ (MMKA1_05940): single-stranded-DNA-specific exonuclease [K07462; EC 3.1.-.-]
* recJ (MMKA1_19140): single-stranded-DNA-specific exonuclease [K07462; EC 3.1.-.-]
* MMKA1_08390: putative exonuclease [K02342; EC 2.7.7.7]
* MMKA1_09870: putative exonuclease [K02342; EC 2.7.7.7]
* MMKA1_07880: modification methylase [K06223; EC 2.1.1.72]
* MMKA1_07890: modification methylase [K06223; EC 2.1.1.72]
* pcn (MMKA1_19450): DNA polymerase sliding clamp [K04802]
* rpa (MMKA1_11930): replication factor A [K07466]
* lig (MMKA1_11260): DNA ligase [K10747; EC 6.5.1.1, 6.5.1.6, 6.5.1.7]
